# Cationic antimicrobial peptide (CAMP) resistance - Buchnera aphidicola LL01 (Acyrthosiphon pisum)
KEGG pathway bua01503
Organism: Buchnera aphidicola LL01 (Acyrthosiphon pisum) (Prokaryotes > Bacteria > Enterobacteria > Buchnera)
The steps and any description are KEGG's general ones. This genome's genes are matched to them by orthology.
Class: Human Diseases > Drug resistance: antimicrobial

Genes:
* CWO_03015: N-acetylmuramoyl-L-alanine amidase precursor [K01448; EC 3.5.1.28]
* CWO_01190: serine endoprotease [K04771; EC 3.4.21.107]
* CWO_02260: thiol:disulfide interchange protein DsbA precursor [K03673; EC 1.8.4.15]
